# Lipoic acid metabolism - Mycobacterium tuberculosis KZN 1435
KEGG pathway mtb00785
Organism: Mycobacterium tuberculosis KZN 1435 (Prokaryotes > Bacteria > Actinomycetota > Mycobacterium)
The steps and any description are KEGG's general ones. This genome's genes are matched to them by orthology.
Class: Metabolism > Metabolism of cofactors and vitamins

Pyruvate oxidation, pyruvate => acetyl-CoA (module M00307, complete in this genome)
1) Pyruvate + Thiamin diphosphate => 2-(alpha-Hydroxyethyl)thiamine diphosphate. Pyruvate + Thiamin diphosphate <=> 2-(alpha-Hydroxyethyl)thiamine diphosphate + CO2 (R00014, EC 1.2.4.1). Catalysed by pyruvate dehydrogenase E1 component: TBMG_01739.
2) 2-(alpha-Hydroxyethyl)thiamine diphosphate + Enzyme N6-(lipoyl)lysine <=> [Dihydrolipoyllysine-residue acetyltransferase] S-acetyldihydrolipoyllysine + Thiamin diphosphate (R03270, EC 1.2.4.1). Catalysed by pyruvate dehydrogenase E1 component: TBMG_01739.
3) [Dihydrolipoyllysine-residue acetyltransferase] S-acetyldihydrolipoyllysine => Acetyl-CoA + Enzyme N6-(dihydrolipoyl)lysine. Acetyl-CoA + Enzyme N6-(dihydrolipoyl)lysine <=> CoA + [Dihydrolipoyllysine-residue acetyltransferase] S-acetyldihydrolipoyllysine (R02569, EC 2.3.1.12). Catalysed by pyruvate dehydrogenase E2 component (dihydrolipoyllysine-residue acetyltransferase): TBMG_01766.
Alternative to steps 1-3: Pyruvate => Acetyl-CoA. Pyruvate + CoA + NAD+ <=> Acetyl-CoA + CO2 + NADH + H+ (R00209, EC 1.2.1.104). Catalysed by pyruvate dehydrogenase E1 component: TBMG_01739; dihydrolipoyl dehydrogenase: TBMG_00464; pyruvate dehydrogenase E2 component (dihydrolipoyllysine-residue acetyltransferase): TBMG_01766.
4) Enzyme N6-(dihydrolipoyl)lysine <=> Enzyme N6-(lipoyl)lysine. Enzyme N6-(dihydrolipoyl)lysine + NAD+ <=> Enzyme N6-(lipoyl)lysine + NADH + H+ (R07618, EC 1.8.1.4). Catalysed by dihydrolipoyl dehydrogenase: TBMG_00464.

Lipoic acid biosynthesis, plants and bacteria, octanoyl-ACP => dihydrolipoyl-E2/H (module M00881, complete in this genome)
1) Octanoyl-[acp] => [Lipoyl-carrier protein E2]-N6-octanoyl-L-lysine. Octanoyl-[acp] + Lipoyl-carrier protein E2 <=> [Lipoyl-carrier protein E2]-N6-octanoyl-L-lysine + Acyl-carrier protein (R12427, EC 2.3.1.181). Catalysed by lipoyl(octanoyl) transferase: TBMG_01764.
2) [Lipoyl-carrier protein E2]-N6-octanoyl-L-lysine => Enzyme N6-(dihydrolipoyl)lysine. [Lipoyl-carrier protein E2]-N6-octanoyl-L-lysine + [Fe-S] cluster scaffold protein carrying a [4Fe-4S]2+ cluster + 2 S-Adenosyl-L-methionine + 2 Reduced [2Fe-2S] ferredoxin + 8 H+ <=> Enzyme N6-(dihydrolipoyl)lysine + [Fe-S] cluster scaffold protein + 2 Hydrogen sulfide + 4 Fe2+ + 2 L-Methionine + 2 5'-Deoxyadenosine + 2 Oxidized [2Fe-2S] ferredoxin (R12423, EC 2.8.1.8). Catalysed by lipoyl synthase: TBMG_01763.
3) From the substrate of step 1: Octanoyl-[acp] => [Glycine cleavage system H]-N6-octanoyl-L-lysine. Octanoyl-[acp] + Glycine cleavage system H <=> [Glycine cleavage system H]-N6-octanoyl-L-lysine + Acyl-carrier protein (R12428, EC 2.3.1.181). Catalysed by lipoyl(octanoyl) transferase: TBMG_01764.
4) [Glycine cleavage system H]-N6-octanoyl-L-lysine => Dihydrolipoylprotein. [Glycine cleavage system H]-N6-octanoyl-L-lysine + [Fe-S] cluster scaffold protein carrying a [4Fe-4S]2+ cluster + 2 S-Adenosyl-L-methionine + 2 Reduced [2Fe-2S] ferredoxin + 8 H+ <=> Dihydrolipoylprotein + [Fe-S] cluster scaffold protein + 2 Hydrogen sulfide + 4 Fe2+ + 2 L-Methionine + 2 5'-Deoxyadenosine + 2 Oxidized [2Fe-2S] ferredoxin (R12424, EC 2.8.1.8). Catalysed by lipoyl synthase: TBMG_01763.

Glycine cleavage system (module M00621, complete in this genome)
1) Glycine + Lipoylprotein <=> [Protein]-S8-aminomethyldihydrolipoyllysine + CO2 (R03425, EC 1.4.4.2). Catalysed by glycine cleavage system P protein (glycine dehydrogenase): TBMG_02162.
2) [Protein]-S8-aminomethyldihydrolipoyllysine + Tetrahydrofolate <=> Dihydrolipoylprotein + 5,10-Methylenetetrahydrofolate + Ammonia (R04125, EC 2.1.2.10). Catalysed by glycine cleavage system T protein (aminomethyltransferase): TBMG_01770.
3) Dihydrolipoylprotein <=> Lipoylprotein. Dihydrolipoylprotein + NAD+ <=> Lipoylprotein + NADH + H+ (R03815, EC 1.8.1.4). Catalysed by dihydrolipoyl dehydrogenase: TBMG_00464.
4) From the substrate of step 2: Glycine + Tetrahydrofolate => Ammonia + 5,10-Methylenetetrahydrofolate. Glycine + Tetrahydrofolate + NAD+ <=> 5,10-Methylenetetrahydrofolate + Ammonia + CO2 + NADH + H+ (R01221, EC 1.4.1.27). Catalysed by glycine cleavage system P protein (glycine dehydrogenase): TBMG_02162; dihydrolipoyl dehydrogenase: TBMG_00464; glycine cleavage system T protein (aminomethyltransferase): TBMG_01770; glycine cleavage system H protein: TBMG_02167.

Further reactions
Links Enzyme N6-(dihydrolipoyl)lysine + 2-Methylpropanoyl-CoA and [Dihydrolipoyllysine-residue (2-methylpropanoyl)transferase] S-(2-methylpropanoyl)dihydrolipoyllysine. 2-Methylpropanoyl-CoA + Enzyme N6-(dihydrolipoyl)lysine <=> CoA + [Dihydrolipoyllysine-residue (2-methylpropanoyl)transferase] S-(2-methylpropanoyl)dihydrolipoyllysine (R02662, EC 2.3.1.168). Catalysed by 2-oxoisovalerate dehydrogenase E2 component (dihydrolipoyl transacylase): TBMG_01476.
Links Enzyme N6-(dihydrolipoyl)lysine + (S)-2-Methylbutanoyl-CoA and [Dihydrolipoyllysine-residue (2-methylpropanoyl)transferase] S-(2-methylbutanoyl)dihydrolipoyllysine. (S)-2-Methylbutanoyl-CoA + Enzyme N6-(dihydrolipoyl)lysine <=> CoA + [Dihydrolipoyllysine-residue (2-methylpropanoyl)transferase] S-(2-methylbutanoyl)dihydrolipoyllysine (R03174, EC 2.3.1.168). Catalysed by 2-oxoisovalerate dehydrogenase E2 component (dihydrolipoyl transacylase): TBMG_01476.
Links Enzyme N6-(dihydrolipoyl)lysine + 3-Methylbutanoyl-CoA and [Dihydrolipoyllysine-residue (2-methylpropanoyl)transferase] S-(3-methylbutanoyl)dihydrolipoyllysine. 3-Methylbutanoyl-CoA + Enzyme N6-(dihydrolipoyl)lysine <=> CoA + [Dihydrolipoyllysine-residue (2-methylpropanoyl)transferase] S-(3-methylbutanoyl)dihydrolipoyllysine (R04097, EC 2.3.1.168). Catalysed by 2-oxoisovalerate dehydrogenase E2 component (dihydrolipoyl transacylase): TBMG_01476.
2-Oxoglutarate + Thiamin diphosphate => 3-Carboxy-1-hydroxypropyl-ThPP. 2-Oxoglutarate + Thiamin diphosphate <=> 3-Carboxy-1-hydroxypropyl-ThPP + CO2 (R00621, EC 1.2.4.2). Catalysed by multifunctional 2-oxoglutarate metabolism enzyme: TBMG_02733.
3-Carboxy-1-hydroxypropyl-ThPP + Enzyme N6-(lipoyl)lysine <=> [Dihydrolipoyllysine-residue succinyltransferase] S-succinyldihydrolipoyllysine + Thiamin diphosphate (R03316, EC 1.2.4.2). Catalysed by multifunctional 2-oxoglutarate metabolism enzyme: TBMG_02733.
Links Thiamin diphosphate + 3-Methyl-2-oxobutanoic acid and 2-Methyl-1-hydroxypropyl-ThPP. 3-Methyl-2-oxobutanoic acid + Thiamin diphosphate <=> 2-Methyl-1-hydroxypropyl-ThPP + CO2 (R07599, EC 1.2.4.4). Catalysed by 2-oxoisovalerate dehydrogenase E1 component subunit alpha: TBMG_01474; 2-oxoisovalerate dehydrogenase E1 component subunit beta: TBMG_01475.
Links 2-Methyl-1-hydroxypropyl-ThPP + Enzyme N6-(lipoyl)lysine and Thiamin diphosphate + [Dihydrolipoyllysine-residue (2-methylpropanoyl)transferase] S-(2-methylpropanoyl)dihydrolipoyllysine. 2-Methyl-1-hydroxypropyl-ThPP + Enzyme N6-(lipoyl)lysine <=> [Dihydrolipoyllysine-residue (2-methylpropanoyl)transferase] S-(2-methylpropanoyl)dihydrolipoyllysine + Thiamin diphosphate (R07600, EC 1.2.4.4). Catalysed by 2-oxoisovalerate dehydrogenase E1 component subunit alpha: TBMG_01474; 2-oxoisovalerate dehydrogenase E1 component subunit beta: TBMG_01475.
Links Thiamin diphosphate + 4-Methyl-2-oxopentanoate and 3-Methyl-1-hydroxybutyl-ThPP. 4-Methyl-2-oxopentanoate + Thiamin diphosphate <=> 3-Methyl-1-hydroxybutyl-ThPP + CO2 (R07601, EC 1.2.4.4). Catalysed by 2-oxoisovalerate dehydrogenase E1 component subunit alpha: TBMG_01474; 2-oxoisovalerate dehydrogenase E1 component subunit beta: TBMG_01475.
Links 3-Methyl-1-hydroxybutyl-ThPP + Enzyme N6-(lipoyl)lysine and Thiamin diphosphate + [Dihydrolipoyllysine-residue (2-methylpropanoyl)transferase] S-(3-methylbutanoyl)dihydrolipoyllysine. 3-Methyl-1-hydroxybutyl-ThPP + Enzyme N6-(lipoyl)lysine <=> [Dihydrolipoyllysine-residue (2-methylpropanoyl)transferase] S-(3-methylbutanoyl)dihydrolipoyllysine + Thiamin diphosphate (R07602, EC 1.2.4.4). Catalysed by 2-oxoisovalerate dehydrogenase E1 component subunit alpha: TBMG_01474; 2-oxoisovalerate dehydrogenase E1 component subunit beta: TBMG_01475.
Links Thiamin diphosphate + (S)-3-Methyl-2-oxopentanoic acid and 2-Methyl-1-hydroxybutyl-ThPP. (S)-3-Methyl-2-oxopentanoic acid + Thiamin diphosphate <=> 2-Methyl-1-hydroxybutyl-ThPP + CO2 (R07603, EC 1.2.4.4). Catalysed by 2-oxoisovalerate dehydrogenase E1 component subunit alpha: TBMG_01474; 2-oxoisovalerate dehydrogenase E1 component subunit beta: TBMG_01475.
Links 2-Methyl-1-hydroxybutyl-ThPP + Enzyme N6-(lipoyl)lysine and Thiamin diphosphate + [Dihydrolipoyllysine-residue (2-methylpropanoyl)transferase] S-(2-methylbutanoyl)dihydrolipoyllysine. 2-Methyl-1-hydroxybutyl-ThPP + Enzyme N6-(lipoyl)lysine <=> [Dihydrolipoyllysine-residue (2-methylpropanoyl)transferase] S-(2-methylbutanoyl)dihydrolipoyllysine + Thiamin diphosphate (R07604, EC 1.2.4.4). Catalysed by 2-oxoisovalerate dehydrogenase E1 component subunit alpha: TBMG_01474; 2-oxoisovalerate dehydrogenase E1 component subunit beta: TBMG_01475.
[Dihydrolipoyllysine-residue succinyltransferase] S-succinyldihydrolipoyllysine => Succinyl-CoA + Enzyme N6-(dihydrolipoyl)lysine. Succinyl-CoA + Enzyme N6-(dihydrolipoyl)lysine <=> CoA + [Dihydrolipoyllysine-residue succinyltransferase] S-succinyldihydrolipoyllysine (R02570, EC 2.3.1.61). Catalysed by multifunctional 2-oxoglutarate metabolism enzyme: TBMG_02733.

Modules complete in this genome
Glycine cleavage system (M00621)
Pyruvate oxidation, pyruvate => acetyl-CoA (M00307)
Lipoic acid biosynthesis, plants and bacteria, octanoyl-ACP => dihydrolipoyl-E2/H (M00881)
